Folate biosynthesis in Rhodobacter capsulatus (strain ATCC BAA-309 / NBRC 16581 / SB1003)
Subsystem of Path2Models BMID000000141391, a genome-scale metabolic model of Rhodobacter capsulatus (strain ATCC BAA-309 / NBRC 16581 / SB1003). It holds 16 reactions and 19 genes.
The model assigns no subsystems; reactions are grouped by the KEGG pathway of their KEGG reaction, so a group may be only a fragment of its pathway. Arrows are two-way because the pipeline did not curate directions.

reaction | equation | compartment | EC | gene rule | PMID
MNXR30623_i: chorismate:L-glutamine aminotransferase | chorismate(2-) + L-glutamine zwitterion ⇌ 4-amino-4-deoxychorismate(1-) + L-glutamate | intracellular | 2.6.1.85 | RCAP_RS13095 [RCAP_rcc02644] or MetaCyc_GJIY_2680_MONOMER | -
MNXR467_i: 4-amino-4-deoxychorismate pyruvate-lyase | H(+) + pyruvate + 4-aminobenzoate ⇌ 4-amino-4-deoxychorismate(1-) | intracellular | 4.1.3.38 | RCAP_RS13090 [RCAP_rcc02643] or MetaCyc_GJIY_1706_MONOMER | -
MNXR36005_i: Tetrahydrofolyl-[Glu](n):L-glutamate gamma-ligase (ADP-forming) | Tetrahydrofolyl-[Glu](n) + ATP + L-glutamate ⇌ Tetrahydrofolyl-[Glu](n) + ADP + phosphate | intracellular | 6.3.2.17 | RCAP_RS01215 [RCAP_rcc00235] | -
MNXR55940_i: Tetrahydrofolate:L-glutamate gamma-ligase (ADP-forming) | ATP + (6S)-5,6,7,8-tetrahydrofolate + L-glutamate ⇌ a tetrahydrofolate-glutamate + ADP + phosphate | intracellular | 6.3.2.17 | RCAP_RS01215 [RCAP_rcc00235] | -
MNXR32670_i: 7,8-dihydropteroate:L-glutamate ligase (ADP-forming) | H(+) + dihydrofolate(2-) + ADP + phosphate ⇌ ATP + L-glutamate + 7,8-dihydropteroate | intracellular | 6.3.2.12, 6.3.2.17 | RCAP_RS01215 [RCAP_rcc00235] or MetaCyc_GJIY_244_MONOMER | -
MNXR55231_i: 2-amino-4-hydroxy-6-hydroxymethyl-7,8-dihydropteridine-diphosphate:4-aminobenzoate 2-amino-4-hydroxydihydropteridine-6-methenyltransferase | 2-Amino-4-hydroxy-6-hydroxymethyl-7,8-dihydropteridine diphosphate + 4-aminobenzoate ⇌ diphosphate(3-) + 7,8-dihydropteroate | intracellular | 2.5.1.15 | folP [RCAP_rcc01211] or MetaCyc_GJIY_1232_MONOMER | -
MNXR1587_i: 2-amino-4-hydroxy-6-hydroxymethyl-7,8-dihydropteridine:4-aminobenzoate 2-amino-4-hydroxydihydropteridine-6-methenyltransferase | H2O + 7,8-dihydropteroate ⇌ 4-aminobenzoate + 2-amino-6-(hydroxymethyl)-7,8-dihydropteridin-4-ol | intracellular | 2.5.1.15 | folP [RCAP_rcc01211] | -
MNXR55638_i: ATP:2-amino-4-hydroxy-6-hydroxymethyl-7,8-dihydropteridine 6'-pyrophosphotransferase | H(+) + 2-Amino-4-hydroxy-6-hydroxymethyl-7,8-dihydropteridine diphosphate + AMP ⇌ ATP + 2-amino-6-(hydroxymethyl)-7,8-dihydropteridin-4-ol | intracellular | 2.7.6.3 | folK [RCAP_rcc03319] or MetaCyc_GJIY_3363_MONOMER | -
MNXR1567_i: 2-amino-4-hydroxy-6-(D-erythro-1,2,3-trihydroxypropyl)-7,8-dihydropteridine glycolaldehyde-lyase | 7,8-dihydroneopterin ⇌ glycolaldehyde + 2-amino-6-(hydroxymethyl)-7,8-dihydropteridin-4-ol | intracellular | 4.1.2.25 | RCAP_RS06045 [RCAP_rcc01210] or RCAP_RS11955 [RCAP_rcc02419] or MetaCyc_GJIY_1231_MONOMER or MetaCyc_GJIY_2448_MONOMER | -
MNXR61132_i: GTP 8,9-lyase (cyclic pyranopterin monophosphate-forming) | H2O + GTP ⇌ diphosphate(3-) + cyclic pyranopterin monophosphate hydrate | intracellular | 4.1.99.18 | moaA [RCAP_rcc00712] or moaC [RCAP_rcc02360] or moaC [RCAP_rcc02840] or moaA [RCAP_rcc02843] | -
MNXR61133_i: R09395 | cyclic pyranopterin monophosphate hydrate + 2 a sulfur acceptor ⇌ Molybdopterin | intracellular | - | moaD [RCAP_rcc02842] or RCAP_RS15015 [RCAP_rcc03038] or moaD [RCAP_rcc03039] | -
MNXR1717_i: R04638 | H2O + 7,8-dihydroneopterin 3'-triphosphate(4-) ⇌ H(+) + diphosphate(3-) + 7,8-dihydroneopterin 3'-phosphate(2-) | intracellular | 3.6.1.-, 3.6.1.n4 | - | -
MNXR1716_i: R04621 | phosphate + 7,8-dihydroneopterin ⇌ 7,8-dihydroneopterin 3'-phosphate(2-) + H2O | intracellular | 3.6.1.- | - | -
MNXR603_i: 2-Amino-4-hydroxy-6-(erythro-1,2,3-trihydroxypropyl) dihydropteridine triphosphate phosphohydrolase (alkaline optimum) | 3 H2O + 7,8-dihydroneopterin 3'-triphosphate(4-) ⇌ 2 H(+) + 3 phosphate + 7,8-dihydroneopterin | intracellular | 3.1.3.1 | RCAP_RS00685 [RCAP_rcc00136] | -
MNXR8748_i: 7-aminomethyl-7-carbaguanine:NADP+ oxidoreductase | 3 H(+) + 7-cyano-7-deazaguanine + 2 NADPH ⇌ 7-ammoniomethyl-7-deazaguanine + 2 NADP(+) | intracellular | 1.7.1.13 | - | -
MNXR1561_i: 5,6,7,8-tetrahydrofolate:NADP+ oxidoreductase | H(+) + dihydrofolate(2-) + NADPH ⇌ NADP(+) + (6S)-5,6,7,8-tetrahydrofolate | intracellular | 1.5.1.3 | - | -